Pathway: Novobiocin biosynthesis - Methanobacterium sp. MZ-A1
KEGG pathway metn00401
Organism: Methanobacterium sp. MZ-A1 (Prokaryotes > Archaea > Methanobacteriota > Methanobacterium)
Derived from the reference map by orthology, which does not show that the pathway is active here.
Class: Metabolism > Biosynthesis of other secondary metabolites

[Reactions]
  L-Tyrosine <=> 3-(4-Hydroxyphenyl)pyruvate. L-Tyrosine + 2-Oxoglutarate <=> 3-(4-Hydroxyphenyl)pyruvate + L-Glutamate (R00734, EC 2.6.1.1, 2.6.1.9). Catalysed by aspartate aminotransferase: BK008_00745; histidinol-phosphate aminotransferase: BK008_07825.
  Prephenate => 3-(4-Hydroxyphenyl)pyruvate. Prephenate + NAD+ <=> 3-(4-Hydroxyphenyl)pyruvate + CO2 + NADH + H+ (R01728, EC 1.3.1.12). Catalysed by prephenate dehydrogenase: BK008_07145.
